pyrimidine deoxyribonucleosides salvage in an organism or community that the file does not name
Subsystem of Mada85 (Talon-Jost/SynCom), a genome-scale metabolic model of an organism or community that the file does not name. It holds 6 reactions and 3 genes.

- ATP + Adenosine → H+ + ADP + AMP in the cytosol. ATP:adenosine 5'-phosphotransferase (EC 2.7.1.20), encoded by gnl_DSMZ_unitig_0_quiver_consensus_1366238_1367188. KEGG R00185; MetaNetX MNXR95456.
- ATP + Thymidine → H+ + ADP + dTMP in the cytosol. ATP:thymidine 5'-phosphotransferase (EC 2.7.1.145, 2.7.1.21, 2.7.1.75), encoded by gnl_DSMZ_unitig_0_quiver_consensus_1421236_1421871. KEGG R01567; MetaNetX MNXR104885.
- 5-10-Methylenetetrahydrofolate + dUMP + FMNH2 ⇌ H+ + FMN + Tetrahydrofolate + dTMP in the cytosol. TMDSf (EC 2.1.1.45), encoded by gnl_DSMZ_unitig_0_quiver_consensus_2110451_2111266.
- ATP + Deoxyuridine → H+ + ADP + dUMP in the cytosol. ATP:deoxyuridine 5'-phosphotransferase (EC 2.7.1.145, 2.7.1.21, 2.7.1.75), encoded by gnl_DSMZ_unitig_0_quiver_consensus_1421236_1421871. KEGG R02099; MetaNetX MNXR97817.
- 5-10-Methylenetetrahydrofolate + dUMP → Dihydrofolate + dTMP in the cytosol. 5,10-Methylenetetrahydrofolate:dUMP C-methyltransferase (EC 2.1.1.45), encoded by gnl_DSMZ_unitig_0_quiver_consensus_2110451_2111266. KEGG R02101; MetaNetX MNXR104889.
- ATP + Floxuridine → ADP + 5-Fluorodeoxyuridine monophosphate in the cytosol. ATP:5-fluorodeoxyuridine 5'-phosphotransferase (EC 2.7.1.145, 2.7.1.21, 2.7.1.75), encoded by gnl_DSMZ_unitig_0_quiver_consensus_1421236_1421871. KEGG R08233; MetaNetX MNXR111793.

Genes: gnl_DSMZ_unitig_0_quiver_consensus_1366238_1367188, gnl_DSMZ_unitig_0_quiver_consensus_1421236_1421871, gnl_DSMZ_unitig_0_quiver_consensus_2110451_2111266